Tryptophan metabolism in Staphylococcus aureus subsp aureus M876
Subsystem of AGORA2 Staphylococcus aureus subsp aureus M876, a genome-scale metabolic model of Staphylococcus aureus subsp aureus M876, version 2.01. It holds 9 reactions and 14 genes.

reaction | equation | compartment | EC | gene rule | PMID
ACACT1r: Acetyl Coenzyme A C-Acetyltransferase | 2 Acetyl-CoA <-> Acetoacetyl-CoA + CoA | cytosol | 2.3.1.9 | (SAEG_RS07955 or SAEG_RS08590 or SAEG_RS09540) or (SAEG_RS09540 or SAEG_RS08590) | -
ANS: anthranilate synthase | chorismate + L-glutamine -> anthranilate + L-glutamate + H+ + Pyruvate | cytosol | 4.1.3.27 | 585158.3.1821_1.peg or 585158.3.1822_2.peg | -
ANPRT: anthranilate phosphoribosyltransferase | anthranilate + 5-Phospho-alpha-D-ribose 1-diphosphate -> Diphosphate + N-(5-Phospho-D-ribosyl)anthranilate | cytosol | 2.4.2.18 | 585158.3.1823_5.peg | -
PRAI: phosphoribosylanthranilate isomerase | N-(5-Phospho-D-ribosyl)anthranilate <-> 1-(2-Carboxyphenylamino)-1-deoxy-D-ribulose 5-phosphate | cytosol | 5.3.1.24 | 585158.3.1825_6.peg | -
IGPS: indole-3-glycerol-phosphate synthase | 1-(2-Carboxyphenylamino)-1-deoxy-D-ribulose 5-phosphate + H+ -> C-(3-Indolyl)-glycerol 3-phosphate + CO2 + H2O | cytosol | 4.1.1.48 | 585158.3.1824_9.peg | -
TRPS1: tryptophan synthase (indoleglycerol phosphate) | C-(3-Indolyl)-glycerol 3-phosphate + L-serine -> Glyceraldehyde 3-phosphate + H2O + L-tryptophan | cytosol | 4.2.1.20 | 585158.3.1826_11.peg or 585158.3.1827_10.peg | -
TRPS3r: (1S,2R)-1-C-(indol-3-yl)glycerol 3-phosphate | C-(3-Indolyl)-glycerol 3-phosphate <-> Glyceraldehyde 3-phosphate + Indole | cytosol | 4.2.1.20 | SAEG_RS13155 and SAEG_RS13160 | -
TRPS2: tryptophan synthase (indole) | Indole + L-serine -> H2O + L-tryptophan | cytosol | 4.2.1.122, 4.2.1.20 | SAEG_RS13160 and SAEG_RS13155 | -
ANS2: anthranilate synthase 2 | chorismate + Ammonium -> anthranilate + H2O + H+ + Pyruvate | cytosol | 4.1.3.27 | SAEG_RS13135 and SAEG_RS13130 | -

Genes: SAEG_RS07955, SAEG_RS08590, SAEG_RS09540, 585158.3.1823_5.peg, 585158.3.1821_1.peg, 585158.3.1822_2.peg, SAEG_RS13135, SAEG_RS13130, 585158.3.1824_9.peg, 585158.3.1825_6.peg, 585158.3.1826_11.peg, 585158.3.1827_10.peg, SAEG_RS13160, SAEG_RS13155